# Cardiolipin Biosynthesis CL(a-13:0/a-15:0/a-25:0/i-19:0)[rac] (SMP0412205)

Organism: Mus musculus
Category: Metabolite Pathway / Metabolic

## Reactions among these elements
1. Dihydroxyacetone phosphate + NADH => Glycerol 3-phosphate + NAD; catalyst: Glycerol-3-phosphate dehydrogenase [NAD(+)], cytoplasmic (Gpd1)
2. Anteisotridecanoyl-CoA + Glycerol 3-phosphate => Coenzyme A + LysoPA(a-13:0/0:0); catalyst: Glycerol-3-phosphate acyltransferase
3. LysoPA(a-13:0/0:0) + Anteisopentadecanoyl-CoA => PA(a-13:0/a-15:0) + Coenzyme A; catalyst: 1-Acyl-sn-glycerol-3-phosphate acyltransferase epsilon
4. Cytidine triphosphate + PA(a-13:0/a-15:0) => Pyrophosphate + CDP-DG(a-13:0/a-15:0); catalyst: Phosphatidate cytidylyltransferase 2
5. CDP-DG(a-13:0/a-15:0) + Glycerol 3-phosphate => PGP(a-13:0/a-15:0) + Cytidine monophosphate; catalyst: CDP-diacylglycerol--glycerol-3-phosphate 3-phosphatidyltransferase, mitochondrial

## Proteins
Glycerol-3-phosphate dehydrogenase [NAD(+)], cytoplasmic (Gpd1, P13707); Glycerol-3-phosphate dehydrogenase [NAD(+)], cytoplasmic (Gpd1, Q5DTS5); 1-Acyl-sn-glycerol-3-phosphate acyltransferase epsilon (Agpat5, Q9D1E8); 1-acyl-sn-glycerol-3-phosphate acyltransferase epsilon (Agpat5, Q8CGN6); Phosphatidate cytidylyltransferase 2 (Cds2, Q99L43); Phosphatidate cytidylyltransferase 2 (Cds2, Q6NSU1); CDP-diacylglycerol--glycerol-3-phosphate 3-phosphatidyltransferase, mitochondrial (Pgs1, Q8BHF7); CDP-diacylglycerol--glycerol-3-phosphate 3-phosphatidyltransferase, mitochondrial (Pgs1, Q8R4R7); Phosphatidylglycerophosphatase and protein-tyrosine phosphatase 1 (Ptpmt1, Q66GT5); Phosphatidylglycerophosphatase and protein-tyrosine phosphatase 1 (Ptpmt1, Q9D622); Glycerol-3-phosphate acyltransferase; Cardiolipin synthase

## Genes in the diagram
Gpam, Crls1

## Metabolites
Anteisopentadecanoyl-CoA; Anteisotridecanoyl-CoA; CDP-DG(a-13:0/a-15:0); CDP-DG(a-25:0/i-19:0); Coenzyme A; Cytidine monophosphate; Cytidine triphosphate; Dihydroxyacetone phosphate; Glycerol 3-phosphate; Hydrogen Ion; LysoPA(a-13:0/0:0); NAD; NADH; PA(a-13:0/a-15:0); PG(16:0/16:0); PGP(a-13:0/a-15:0); Phosphate; Pyrophosphate; Water

## Description
Cardiolipin (CL) is an important component of the inner mitochondrial membrane where it constitutes about 20% of the total lipid composition. It is essential for the optimal function of numerous enzymes that are involved in mitochondrial energy metabolism (Wikipedia). Cardiolipin biosynthesis occurs mainly in the mitochondria, but there also exists an alternative synthesis route for CDP-diacylglycerol that takes place in the endoplasmic reticulum. This second route may supplement this pathway. All membrane-localized enzymes are coloured dark green in the image. First, dihydroxyacetone phosphate (or glycerone phosphate) from glycolysis is used by the cytosolic enzyme glycerol-3-phosphate dehydrogenase [NAD(+)] to synthesize sn-glycerol 3-phosphate. Second, the mitochondrial outer membrane enzyme glycerol-3-phosphate acyltransferase esterifies an acyl-group to the sn-1 position of sn-glycerol 3-phosphate to form 1-acyl-sn-glycerol 3-phosphate (lysophosphatidic acid or LPA). Third, the enzyme 1-acyl-sn-glycerol-3-phosphate acyltransferase converts LPA into phosphatidic acid (PA or 1,2-diacyl-sn-glycerol 3-phosphate) by esterifying an acyl-group to the sn-2 position of the glycerol backbone. PA is then transferred to the inner mitochondrial membrane to continue cardiolipin synthesis. Fourth, magnesium-dependent phosphatidate cytidylyltransferase catalyzes the conversion of PA into CDP-diacylglycerol. Fifth, CDP-diacylglycerol--glycerol-3-phosphate 3-phosphatidyltransferase synthesizes phosphatidylglycerophosphate (PGP). Sixth, phosphatidylglycerophosphatase and protein-tyrosine phosphatase dephosphorylates PGP to form phosphatidylglycerol (PG). Last, cardiolipin synthase catalyzes the synthesis of cardiolipin by transferring a phosphatidyl group from a second CDP-diacylglycerol to PG. It requires a divalent metal cation cofactor.

## References
PMID 3027100, PMID 3755721, PMID 3015943, PMID 1721057, PMID 16682971, PMID 16141072